HOP_92_Zielinski_2017_core (PhysiCelldFBA/dfba_sbml_models): Purine and Pyrimidine Biosynthesis
Organism: Homo sapiens
14 reactions and 12 genes.
The model file names no subsystems; reactions are grouped by the subsystem or pathway that their identifiers have in BiGG, VMH, KEGG or MetaCyc, so a group may be only a fragment of its pathway.

reaction | equation | compartment | EC | gene rule | PMID
ADSS: adenylosuccinate synthase | L-Aspartate + GTP + IMP → N6-(1,2-Dicarboxyethyl)-AMP + GDP + 2 H+ + Phosphate | cytosol | 6.3.4.4 | ADSS2 or ADSS1 or ADSS1 | -
AICART: phosphoribosylaminoimidazolecarboxamide formyltransferase | 10-Formyltetrahydrofolate + 5-Amino-1-(5-Phospho-D-ribosyl)imidazole-4-carboxamide ⇌ 5-Formamido-1-(5-phospho-D-ribosyl)imidazole-4-carboxamide + 5,6,7,8-Tetrahydrofolate | cytosol | 2.1.2.3 | ATIC | -
IMPC: IMP cyclohydrolase | H2O + IMP ⇌ 5-Formamido-1-(5-phospho-D-ribosyl)imidazole-4-carboxamide | cytosol | 2.1.2.3, 3.5.4.10 | ATIC | -
GARFT: phosphoribosylglycinamide formyltransferase | 10-Formyltetrahydrofolate + N1-(5-Phospho-D-ribosyl)glycinamide ⇌ N2-Formyl-N1-(5-phospho-D-ribosyl)glycinamide + H+ + 5,6,7,8-Tetrahydrofolate | cytosol | 2.1.2.2 | GART or GART | -
PRFGS: phosphoribosylformylglycinamidine synthase | ATP + N2-Formyl-N1-(5-phospho-D-ribosyl)glycinamide + L-Glutamine + H2O → ADP + 2-(Formamido)-N1-(5-phospho-D-ribosyl)acetamidine + L-Glutamate + H+ + Phosphate | cytosol | 6.3.5.3 | PFAS | -
PRAIS: phosphoribosylaminoimidazole synthase | ATP + 2-(Formamido)-N1-(5-phospho-D-ribosyl)acetamidine → ADP + 5-amino-1-(5-phospho-D-ribosyl)imidazole + 2 H+ + Phosphate | cytosol | 6.3.3.1 | GART or GART | -
CTPS2: CTP synthase (glutamine) | ATP + L-Glutamine + H2O + UTP → ADP + CTP + L-Glutamate + 2 H+ + Phosphate | cytosol | 6.3.4.2 | CTPS2 or CTPS2 | -
DHORTS: dihydroorotase | (S)-Dihydroorotate + H2O ⇌ N-Carbamoyl-L-aspartate + H+ | cytosol | 3.5.2.3 | CAD | -
IMPD: IMP dehydrogenase | H2O + IMP + NAD+ → H+ + NADH + Xanthosine 5'-phosphate | cytosol | 1.1.1.205 | IMPDH1 or IMPDH1 or IMPDH2 | -
GMPS2: GMP synthase | ATP + L-Glutamine + H2O + Xanthosine 5'-phosphate → AMP + L-Glutamate + GMP + 2 H+ + Diphosphate | cytosol | 6.3.5.2 | GMPS | -
OMPDC: orotidine-5'-phosphate decarboxylase | H+ + Orotidine 5'-phosphate → CO2 + UMP | cytosol | 4.1.1.23 | UMPS | -
ORPT: orotate phosphoribosyltransferase | Orotidine 5'-phosphate + Diphosphate ⇌ Orotate + 5-Phospho-alpha-D-ribose 1-diphosphate | cytosol | 2.4.2.10 | UMPS | -
GLUPRT: glutamine phosphoribosyldiphosphate amidotransferase | L-Glutamine + H2O + 5-Phospho-alpha-D-ribose 1-diphosphate → L-Glutamate + Diphosphate + 5-Phospho-beta-D-ribosylamine | cytosol | 2.4.2.14 | PPAT | -
PRAGSr: phosphoribosylglycinamide synthase | ATP + Glycine + 5-Phospho-beta-D-ribosylamine ⇌ ADP + N1-(5-Phospho-D-ribosyl)glycinamide + H+ + Phosphate | cytosol | 6.3.4.13 | GART or GART | -

Genes: ADSS2, ADSS1, ATIC, CTPS2, CAD, GART, PPAT, GMPS, IMPDH1, IMPDH2, UMPS, PFAS